Arginine biosynthesis in Saccharomyces cerevisiae S288C
Subsystem of The Consensus Genome-Scale Metabolic Model of Yeast (hongzhonglu/digital_cell_course), a genome-scale metabolic model of Saccharomyces cerevisiae S288C. It holds 11 reactions and 9 genes.

reaction | equation | compartment | EC | gene rule | PMID
N-acteylglutamate synthase | acetyl-CoA + L-glutamate <=> coenzyme A + H+ + N-acetyl-L-glutamate | mitochondrion | 2.3.1.1, 2.3.1.35 | ARG2 [YJL071W] or ARG7 [YMR062C] | -
acetylglutamate kinase | ATP + N-acetyl-L-glutamate => ADP + N-acetyl-L-gamma-glutamyl phosphate | mitochondrion | 1.2.1.38, 2.7.2.8 | ARG56 [YER069W] | -
N-acetyl-g-glutamyl-phosphate reductase | H+ + N-acetyl-L-gamma-glutamyl phosphate + NADPH => 2-acetamido-5-oxopentanoate + NADP(+) + phosphate | mitochondrion | 1.2.1.38, 2.7.2.8 | ARG56 [YER069W] | -
acteylornithine transaminase | 2-acetamido-5-oxopentanoate + L-glutamate => 2-oxoglutarate + N(2)-acetyl-L-ornithine | mitochondrion | 2.6.1.11 | ARG8 [YOL140W] | -
ornithine transacetylase | L-glutamate + N(2)-acetyl-L-ornithine => N-acetyl-L-glutamate + ornithine | mitochondrion | 2.3.1.1, 2.3.1.35 | ARG7 [YMR062C] | -
allophanate hydrolase | 3 H+ + H2O + urea-1-carboxylic acid => 2 ammonium + 2 carbon dioxide | cytoplasm | 3.5.1.54, 6.3.4.6 | DUR12 [YBR208C] | -
arginase | H2O + L-arginine => ornithine + urea | cytoplasm | 3.5.3.1 | CAR1 [YPL111W] | -
ornithine carbamoyltransferase | carbamoyl phosphate + ornithine => H+ + L-citrulline + phosphate | cytoplasm | 2.1.3.3 | ARG3 [YJL088W] | -
argininosuccinate synthase | ATP + L-aspartate + L-citrulline <=> (N(omega)-L-arginino)succinic acid + AMP + diphosphate + H+ | cytoplasm | 6.3.4.5 | ARG1 [YOL058W] | 35347
argininosuccinate lyase | (N(omega)-L-arginino)succinic acid <=> fumarate + L-arginine | cytoplasm | 4.3.2.1 | ARG4 [YHR018C] | -
urea carboxylase | ATP + bicarbonate + urea => ADP + H+ + phosphate + urea-1-carboxylic acid | cytoplasm | 3.5.1.54, 6.3.4.6 | DUR12 [YBR208C] | -

Genes: ARG56, ARG8, DUR12, CAR1, ARG4, ARG1, ARG2, ARG7, ARG3